Biosynthesis of siderophore group nonribosomal peptides in Acinetobacter baumannii D1279779
Subsystem of Path2Models BMID000000142394, a genome-scale metabolic model of Acinetobacter baumannii D1279779. It holds 3 reactions and 3 genes.
The model assigns no subsystems; reactions are grouped by the KEGG pathway of their KEGG reaction, so a group may be only a fragment of its pathway. Arrows are two-way because the pipeline did not curate directions.

1. chorismate hydroxymutase, EC 5.4.4.2, 5.4.99.6
   chorismate(2-) <=> isochorismate(2-)  (intracellular)
   Genes: ABD1_23680

2. Isochorismate pyruvate-hydrolase, EC 3.3.2.1
   H2O + isochorismate(2-) <=> 2,3-dihydroxy-2,3-dihydrobenzoate + pyruvate  (intracellular)
   Genes: ABD1_23750

3. 2,3-dihydro-2,3-dihydroxybenzoate:NAD+ oxidoreductase, EC 1.3.1.28
   H(+) + NADH(2-) + 2,3-dihydroxybenzoate <=> 2,3-dihydroxy-2,3-dihydrobenzoate + NAD(+)  (intracellular)
   Genes: ABD1_17460

Genes: ABD1_23680, ABD1_17460, ABD1_23750